One subsystem of GCA_001729785.1 (dienerlab/2026_strain_course), a genome-scale metabolic model of an organism or community that the file does not name: 8 reactions and 1 gene.

reaction | equation | compartment | EC | gene rule | PMID
chitobiose N-acetylglucosaminohydrolase | H2O + Chitobiose → 2 N-Acetyl-D-glucosamine | cytosol | 3.2.1.52 | CP017183_1_1600 | -
beta-D-Galactosyl-1,4-beta-D-glucosylceramide N-acetylhexosaminohydrolase | H2O + GA2 → LacCer + N-Acetyl-D-chondrosamine | cytosol | 3.2.1.52 | CP017183_1_1600 | -
Trihexosylceramide N-acetylhexosaminohydrolase | H2O + Globoside → N-Acetyl-D-chondrosamine + Trihexosylceramide | cytosol | 3.2.1.52 | CP017183_1_1600 | -
N-Acetyl-D-galactosaminyl-(N-acetylneuraminyl)-D-galactosyl-D- glucosylceramide N-acetylhexosaminohydrolase | H2O + GM2 → N-Acetyl-D-chondrosamine + GM3 | cytosol | 3.2.1.52 | CP017183_1_1600 | -
chitobiose N-acetylglucosaminohydrolase | H2O + Chitobiose → 2 N-Acetyl-beta-D-glucosamine | cytosol | 3.2.1.52 | CP017183_1_1600 | -
beta-D-Galactosyl-1,4-beta-D-glucosylceramide N-acetylhexosaminohydrolase | H2O + GA2 → LacCer + N-Acetyl-beta-D-galactosamine | cytosol | 3.2.1.52 | CP017183_1_1600 | -
Trihexosylceramide N-acetylhexosaminohydrolase | H2O + Globoside → Trihexosylceramide + N-Acetyl-beta-D-galactosamine | cytosol | 3.2.1.52 | CP017183_1_1600 | -
N-Acetyl-D-galactosaminyl-(N-acetylneuraminyl)-D-galactosyl-D- glucosylceramide N-acetylhexosaminohydrolase | H2O + GM2 → GM3 + N-Acetyl-beta-D-galactosamine | cytosol | 3.2.1.52 | CP017183_1_1600 | -

Subsystem: chitin degradation II (Vibrio)